AGORA2 Escherichia coli PA28, a genome-scale metabolic model of Escherichia coli PA28: subsystems with one or two reactions

Carbon fixation pathways in prokaryotes
- 3-hydroxypropanoyl-CoA(4-) <-> H2O + acryloyl-CoA(4-) in the cytosol. 3-Hydroxypropionyl-CoA hydro-lyase, encoded by ECPA28_RS02560 or ECPA28_RS10345.

Benzoate degradation
- CoA + 3-Oxoadipyl-CoA -> Acetyl-CoA + Succinyl-CoA in the cytosol. 3-oxoadipyl-CoA thiolase (EC 2.3.1.174), no gene assigned.

Aminobenzoate degradation
- 4-nitrophenyl phosphate(2-) + H2O -> H+ + phosphate + 4-Hydroxynitrobenzene, p-Nitrophenol in the cytosol. 4-Nitrophenyl phosphate phosphohydrolase (EC 3.1.3.1, 3.1.3.2, 3.1.3.41), encoded by ECPA28_RS22605.
- Benzamide + H2O -> benzoate + Ammonium in the cytosol. Acylamide aminohydrolase (EC 3.5.1.4), encoded by ECPA28_RS23425.

Beta-alanine metabolism
- 4-Aminobutanal + H2O + NAD+ -> 4-Aminobutanoate + 2 H+ + NADH in the cytosol. Aminobutyraldehyde Dehydrogenase (EC 1.2.1.-, 1.2.1.19, 1.2.1.3), encoded by ECPA28_RS15860.
- L-aspartate + H+ -> beta-alanine + CO2 in the cytosol. Aspartate 1-Decarboxylase (EC 4.1.1.11, 4.1.1.15), encoded by 1005501.3.256.peg.

Transport, extracellular
- Benzamide [extracellular space] <-> Benzamide [periplasm]. Benzamide diffusion extracellular to periplasm, no gene assigned.

Biosynthesis of siderophore group nonribosomal peptides
- H2O + Isochorismate -> 2,3-Dihydro-2,3-dihydroxybenzoate + Pyruvate in the cytosol. isochorismatase (EC 3.3.2.1), encoded by ECPA28_RS21615.
- 2,3-Dihydro-2,3-dihydroxybenzoate + NAD+ <-> 2,3-Dihydroxybenzoate + H+ + NADH in the cytosol. 2,3-dihydro-2,3-dihydroxybenzoate dehydrogenase (EC 1.3.1.28), encoded by ECPA28_RS21610.

Nucleotide sugar metabolism
- dTTP + D-Glucose 1-phosphate + H+ -> dTDP-glucose(2-) + Diphosphate in the cytosol. Glucose-1-Phosphate Thymidylyltransferase (EC 2.7.7.24), encoded by ECPA28_RS02840.
- dTDP-glucose(2-) -> dTDP-4-dehydro-6-deoxy-alpha-D-glucose(2-) + H2O in the cytosol. DTDPglucose 4, 6-Dehydratase (EC 4.2.1.46), encoded by ECPA28_RS02845.

Heparan sulfate degradation
- H2O + Lactulose -> D-Fructose + D-Galactose in the cytosol. B-galactosidase (Lactulose), encoded by 1005501.3.3903_12.peg or 1005501.3.517_12.peg.

tRNA Charging
- L-Glutamyl-tRNA(Glu) + H+ + NADPH -> L-Glutamate 1-semialdehyde + NADP+ + tRNA (Glu) in the cytosol. glutamyl-tRNA reductase (EC 1.2.1.70), encoded by ECPA28_RS17100.
- ATP + L-glutamate + tRNA (Glu) -> AMP + L-Glutamyl-tRNA(Glu) + Diphosphate in the cytosol. Glutamyl-tRNA synthetase (EC 6.1.1.17), encoded by ECPA28_RS09785.

Miscellaneous
- CO2 + H2O <-> H+ + Bicarbonate in the cytosol. Carboxylic Acid Dissociation (EC 4.2.1.1), encoded by ECPA28_RS24015 or ECPA28_RS22805.

Squalene and cholesterol synthesis
- Isopentenyl diphosphate <-> Dimethylallyl diphosphate in the cytosol. Isopentenyl-Diphosphate D-Isomerase (EC 5.3.3.2), encoded by ECPA28_RS07505.

Oxidative phosphorylation
- H2O + Diphosphate -> H+ + 2 phosphate in the cytosol. Inorganic Diphosphatase (EC 3.6.1.1), encoded by ECPA28_RS00600.

Lipoate metabolism
- ATP + Lipoate <-> lipoyl-AMP(1-) + Diphosphate in the cytosol. RE1944 (EC 2.3.1.65), encoded by ECPA28_RS31830.

Selenoamino acid metabolism
- ATP + H2O + Selenide -> AMP + phosphate + Selenophosphate in the cytosol. Selenophosphate Synthase (EC 2.7.9.3), encoded by ECPA28_RS14040.

Naphthalene degradation
- Naphthyl-2-methyl-succinic acid + Succinyl-CoA <-> Naphthyl-2-methyl-succinyl-CoA + Succinate in the cytosol. Acetyl-CoA:acetoacetyl-CoA transferase, alpha subunit (EC 2.8.3.8) (EC 2.8.3.-), encoded by ECPA28_RS14390 and ECPA28_RS14390.